Pyruvate metabolism - Listeria monocytogenes 10403S (serotype 1/2a)
KEGG pathway lmt00620
Organism: Listeria monocytogenes 10403S (serotype 1/2a) (Prokaryotes > Bacteria > Bacilli > Listeria)
Projected from a reference pathway through KEGG orthologs, so not all of it need apply to this organism.
Class: Metabolism > Carbohydrate metabolism

[Pyruvate oxidation, pyruvate => acetyl-CoA (module M00307, complete in this genome)]
(1) Pyruvate + Thiamin diphosphate => 2-(alpha-Hydroxyethyl)thiamine diphosphate. Pyruvate + Thiamin diphosphate <=> 2-(alpha-Hydroxyethyl)thiamine diphosphate + CO2 (R00014, EC 1.2.4.1). Catalysed by pyruvate dehydrogenase E1 component subunit alpha: LMRG_00514; pyruvate dehydrogenase E1 component subunit beta: LMRG_00515.
(2) 2-(alpha-Hydroxyethyl)thiamine diphosphate + Enzyme N6-(lipoyl)lysine <=> [Dihydrolipoyllysine-residue acetyltransferase] S-acetyldihydrolipoyllysine + Thiamin diphosphate (R03270, EC 1.2.4.1). Catalysed by pyruvate dehydrogenase E1 component subunit alpha: LMRG_00514; pyruvate dehydrogenase E1 component subunit beta: LMRG_00515.
(3) [Dihydrolipoyllysine-residue acetyltransferase] S-acetyldihydrolipoyllysine <=> Acetyl-CoA + Enzyme N6-(dihydrolipoyl)lysine. Acetyl-CoA + Enzyme N6-(dihydrolipoyl)lysine <=> CoA + [Dihydrolipoyllysine-residue acetyltransferase] S-acetyldihydrolipoyllysine (R02569, EC 2.3.1.12). Catalysed by pyruvate dehydrogenase E2 component (dihydrolipoyllysine-residue acetyltransferase): LMRG_00516.
- Alternative to steps 1-3: Pyruvate => Acetyl-CoA. Pyruvate + CoA + NAD+ <=> Acetyl-CoA + CO2 + NADH + H+ (R00209, EC 1.2.1.104). Catalysed by pyruvate dehydrogenase E1 component subunit alpha: LMRG_00514; pyruvate dehydrogenase E1 component subunit beta: LMRG_00515; dihydrolipoyl dehydrogenase: LMRG_00517, LMRG_00821; pyruvate dehydrogenase E2 component (dihydrolipoyllysine-residue acetyltransferase): LMRG_00516. Alternatively: 2 Reduced ferredoxin + Acetyl-CoA + CO2 + 2 H+ <=> 2 Oxidized ferredoxin + Pyruvate + CoA (R01196, EC 1.2.7.1). Catalysed by pyruvate-ferredoxin/flavodoxin oxidoreductase: LMRG_02252. Alternatively: Pyruvate + CoA + Oxidized flavodoxin <=> Acetyl-CoA + CO2 + Reduced flavodoxin (R10866, EC 1.2.8.1). Catalysed by pyruvate-ferredoxin/flavodoxin oxidoreductase: LMRG_02252.
(4) Enzyme N6-(dihydrolipoyl)lysine <=> Enzyme N6-(lipoyl)lysine. Enzyme N6-(dihydrolipoyl)lysine + NAD+ <=> Enzyme N6-(lipoyl)lysine + NADH + H+ (R07618, EC 1.8.1.4). Catalysed by dihydrolipoyl dehydrogenase: LMRG_00517, LMRG_00821.

[Phosphate acetyltransferase-acetate kinase pathway, acetyl-CoA => acetate (module M00579, complete in this genome)]
(1) Acetyl-CoA <=> Acetyl phosphate. Acetyl-CoA + Orthophosphate <=> CoA + Acetyl phosphate (R00230, EC 2.3.1.8). Catalysed by phosphate acetyltransferase: LMRG_01256.
(2) Acetyl phosphate <=> Acetate. ATP + Acetate <=> ADP + Acetyl phosphate (R00315, EC 2.7.2.1). Catalysed by acetate kinase: LMRG_00611, LMRG_01386.

[Further reactions]
- Pyruvate <=> Phosphoenolpyruvate. ATP + Pyruvate + Orthophosphate <=> AMP + Phosphoenolpyruvate + Diphosphate (R00206, EC 2.7.9.1). Catalysed by pyruvate, orthophosphate dikinase: LMRG_01014.
- Phosphoenolpyruvate => Pyruvate. ATP + Pyruvate <=> ADP + Phosphoenolpyruvate (R00200, EC 2.7.1.40). Catalysed by pyruvate kinase: LMRG_01397.
- Pyruvate => Acetyl phosphate. Pyruvate + Orthophosphate + Oxygen <=> Acetyl phosphate + Hydrogen peroxide + CO2 (R00207, EC 1.2.3.3). Catalysed by pyruvate oxidase: LMRG_00411.
- Acetyl phosphate => Acetate. Acetyl phosphate + H2O <=> Acetate + Orthophosphate (R00317, EC 3.6.1.7). Catalysed by acylphosphatase: LMRG_00833.
- Acetyl-CoA + Formate <=> Pyruvate. Acetyl-CoA + Formate <=> CoA + Pyruvate (R00212, EC 2.3.1.54). Catalysed by formate C-acetyltransferase: LMRG_00858, LMRG_01064.
- Acetate <=> Acetyl adenylate. ATP + Acetate <=> Diphosphate + Acetyl adenylate (R00316, EC 6.2.1.1). Catalysed by acetyl-CoA synthetase: LMRG_01976.
- Acetyl adenylate <=> Acetyl-CoA. Acetyl adenylate + CoA <=> AMP + Acetyl-CoA (R00236, EC 6.2.1.1). Catalysed by acetyl-CoA synthetase: LMRG_01976.
- Acetyl-CoA => Acetoacetyl-CoA. 2 Acetyl-CoA <=> CoA + Acetoacetyl-CoA (R00238, EC 2.3.1.9). Catalysed by acetyl-CoA C-acetyltransferase: LMRG_00866.
- (S)-Malate <=> Pyruvate. (S)-Malate + NAD+ <=> Pyruvate + CO2 + NADH + H+ (R00214, EC 1.1.1.38). Catalysed by malate dehydrogenase (oxaloacetate-decarboxylating): LMRG_01062.
- Pyruvate => Oxaloacetate. ATP + Pyruvate + HCO3- <=> ADP + Orthophosphate + Oxaloacetate (R00344, EC 6.4.1.1). Catalysed by pyruvate carboxylase: LMRG_00534.
- Acetyl-CoA => Malonyl-CoA. ATP + Acetyl-CoA + HCO3- <=> ADP + Orthophosphate + Malonyl-CoA (R00742, EC 6.4.1.2). Catalysed by acetyl-CoA carboxylase, biotin carboxylase subunit: LMRG_00807; acetyl-CoA carboxylase carboxyl transferase subunit alpha: LMRG_01395; acetyl-CoA carboxylase carboxyl transferase subunit beta: LMRG_01394; acetyl-CoA carboxylase biotin carboxyl carrier protein: LMRG_00806.
- Acetyl-CoA <=> Acetate. Acetyl-CoA + Propanoate <=> Acetate + Propanoyl-CoA (R00928, EC 2.8.3.1). Catalysed by propionate CoA-transferase: LMRG_01660.
- Acetyl-CoA => alpha-Isopropylmalate. alpha-Isopropylmalate + CoA <=> Acetyl-CoA + 3-Methyl-2-oxobutanoic acid + H2O (R01213, EC 2.3.3.13). Catalysed by 2-isopropylmalate synthase: LMRG_01135.
- Phosphoenolpyruvate => Pyruvate. Nucleoside triphosphate + Pyruvate <=> NDP + Phosphoenolpyruvate (R02320, EC 2.7.1.40). Catalysed by pyruvate kinase: LMRG_01397.
- (S)-Malate <=> Fumarate. (S)-Malate <=> Fumarate + H2O (R01082, EC 4.2.1.2). Catalysed by fumarate hydratase, class II: LMRG_01607.
- (S)-Lactate <=> Pyruvate. (S)-Lactate + NAD+ <=> Pyruvate + NADH + H+ (R00703, EC 1.1.1.27). Catalysed by L-lactate dehydrogenase: LMRG_01436, LMRG_02632, LMRG_01300.
- Acetaldehyde <=> Acetyl-CoA. Acetaldehyde + CoA + NAD+ <=> Acetyl-CoA + NADH + H+ (R00228, EC 1.2.1.10). Catalysed by acetaldehyde dehydrogenase (acetylating): LMRG_00625; acetaldehyde dehydrogenase / alcohol dehydrogenase: LMRG_01332.
- Ethanol <=> Acetaldehyde. Ethanol + NAD+ <=> Acetaldehyde + NADH + H+ (R00754, EC 1.1.1.1). Catalysed by acetaldehyde dehydrogenase / alcohol dehydrogenase: LMRG_01332.
- (R)-S-Lactoylglutathione => (R)-Lactate. (R)-S-Lactoylglutathione + H2O <=> Glutathione + (R)-Lactate (R01736, EC 3.1.2.6). Catalysed by hydroxyacylglutathione hydrolase: LMRG_01665.
- Methylglyoxal <=> (S)-Lactaldehyde. (S)-Lactaldehyde + NADP+ <=> Methylglyoxal + NADPH + H+ (R02260, EC 1.1.1.283). Catalysed by methylglyoxal/glyoxal reductase: LMRG_02248.
- (R)-S-Lactoylglutathione <=> Methylglyoxal. (R)-S-Lactoylglutathione <=> Glutathione + Methylglyoxal (R02530, EC 4.4.1.5). Catalysed by lactoylglutathione lyase: LMRG_01664, LMRG_00099, LMRG_01015.

[Compounds on the reference map, across all species]
Pyruvate; Acetyl-CoA; Acetate; Oxaloacetate; Succinate; Formate; Thiamin diphosphate; Phosphoenolpyruvate; Malonyl-CoA; Acetaldehyde; Fumarate; (S)-Malate; (S)-Lactate; Acetyl phosphate; (R)-Lactate; Acetoacetyl-CoA; (S)-Lactaldehyde; Ethanol; Methylglyoxal; (R)-Lactaldehyde; (R)-2-Hydroxybutane-1,2,4-tricarboxylate; (R)-2-Ethylmalate; alpha-Isopropylmalate; Acetylenedicarboxylate; (R)-S-Lactoylglutathione; 2-Hydroxyethylenedicarboxylate; 2-(alpha-Hydroxyethyl)thiamine diphosphate; Acetyl adenylate; 2-Propylmalate; Enzyme N6-(lipoyl)lysine; Enzyme N6-(dihydrolipoyl)lysine; [Dihydrolipoyllysine-residue acetyltransferase] S-acetyldihydrolipoyllysine

[Modules complete in this genome]
- Phosphate acetyltransferase-acetate kinase pathway, acetyl-CoA => acetate (M00579)
- Pyruvate oxidation, pyruvate => acetyl-CoA (M00307)

[Related pathways]
- Glycolysis / Gluconeogenesis; Citrate cycle (TCA cycle); Fatty acid biosynthesis; Alanine, aspartate and glutamate metabolism; Glycine, serine and threonine metabolism; Valine, leucine and isoleucine biosynthesis; Lysine biosynthesis; Glyoxylate and dicarboxylate metabolism; Propanoate metabolism; Butanoate metabolism; Nicotinate and nicotinamide metabolism
